Primary bile acid biosynthesis in Listeria monocytogenes L312
Subsystem of Path2Models BMID000000142215, a genome-scale metabolic model of Listeria monocytogenes L312. It holds 2 reactions and 1 gene.
The model assigns no subsystems; reactions are grouped by the KEGG pathway of their KEGG reaction, so a group may be only a fragment of its pathway. Arrows are two-way because the pipeline did not curate directions.

- glycocholate + H2O <=> glycine + cholate in the intracellular. Glycocholate amidohydrolase (EC 3.5.1.24), encoded by LMOL312_2080.
- H2O + Taurocholate <=> taurine + cholate in the intracellular. Taurocholate amidohydrolase (EC 3.5.1.24), encoded by LMOL312_2080.